Inositol phosphate metabolism in Streptococcus pneumoniae GA40183
Subsystem of AGORA2 Streptococcus pneumoniae GA40183, a genome-scale metabolic model of Streptococcus pneumoniae GA40183, version 2.01. It holds 3 reactions and 1 gene.

reaction | equation | compartment | EC | gene rule | PMID
MI1PP: Myo-Inositol 1-Phosphatase | Water + 1D-myo-inositol 1-phosphate(2-) -> myo-inositol + hydrogenphosphate | cytosol | 3.1.3.25 | CN55_RS11920 | -
MI3PP: Myo-Inositol 3-Phosphatase | Water + 1D-myo-inositol 3-phosphate(2-) -> myo-inositol + hydrogenphosphate | cytosol | 3.1.3.25 | CN55_RS11920 | -
MI4PP: Myo-Inositol 4-Phosphatase | Water + 1D-myo-inositol 4-phosphate(2-) -> myo-inositol + hydrogenphosphate | cytosol | 3.1.3.25 | CN55_RS11920 | -